Galactose metabolism in Escherichia coli KTE11
Subsystem of AGORA2 Escherichia coli KTE11, a genome-scale metabolic model of Escherichia coli KTE11, version 2.01. It holds 9 reactions and 11 genes.

- D-Galactonate => 2-Dehydro-3-deoxy-D-galactonate + H2O in the cytosol. galactonate dehydratase (EC 4.2.1.6), encoded by WCO_RS03935. MetaNetX MNXR2500.
- 2-Dehydro-3-deoxy-D-galactonate + ATP => 2-Dehydro-3-deoxy-D-galactonate 6-phosphate + ADP + H+ in the cytosol. 2-dehydro-3-deoxygalactonokinase (EC 2.7.1.58), encoded by WCO_RS03945. MetaNetX MNXR33792.
- 2-Dehydro-3-deoxy-D-galactonate 6-phosphate <=> Glyceraldehyde 3-phosphate + Pyruvate in the cytosol. 2-dehydro-3-deoxy-6-phosphogalactonate aldolase (EC 4.1.2.21), encoded by WCO_RS03940. MetaNetX MNXR55208.
- D-Tagatose 1,6-biphosphate <=> Dihydroxyacetone phosphate + Glyceraldehyde 3-phosphate in the cytosol. Tagatose-bisphosphate aldolase (EC 4.1.2.40), encoded by WCO_RS07090. MetaNetX MNXR51075.
- D-Glucose 1-phosphate + H+ + UTP <=> Diphosphate + UDPglucose in the cytosol. UTP-Glucose-1-Phosphate Uridylyltransferase (EC 2.7.7.9), encoded by WCO_RS12190 or WCO_RS13310. MetaNetX MNXR69105.
- UDPglucose <=> UDP-D-galactose(2-) in the cytosol. UDPglucose 4-Epimerase (EC 5.1.3.2), encoded by WCO_RS18025. KEGG R00291; MetaNetX MNXR105057.
- D-galactopyranose 1-phosphate + H+ + UTP <=> Diphosphate + UDP-D-galactose(2-) in the cytosol. Galactose-1-Phosphate Uridylyltransferase (EC 2.7.7.10, 2.7.7.64), encoded by WCO_RS18030. Rhea 14212; KEGG R00502; MetaNetX MNXR100014.
- H2O + Lactose => D-Galactose + D-glucose in the cytosol. b-galactosidase (EC 3.2.1.23), encoded by WCO_RS19850 or WCO_RS17635. MetaNetX MNXR93705.
- ATP + D-Galactose => ADP + D-galactopyranose 1-phosphate + H+ in the cytosol. Galactokinase (EC 2.7.1.6), encoded by WCO_RS18035. MetaNetX MNXR32659.

Genes: WCO_RS03945, WCO_RS03940, WCO_RS03935, WCO_RS18035, WCO_RS18030, WCO_RS12190, WCO_RS13310, WCO_RS19850, WCO_RS17635, WCO_RS07090, WCO_RS18025